D-Glutamine and D-glutamate metabolism in Salimicrobium jeotgali
Subsystem of KBase model GCF_001685435.2, a genome-scale metabolic model of Salimicrobium jeotgali. It holds 3 reactions and 3 genes.
The model file names no subsystems; reactions are grouped by the subsystem or pathway that their identifiers have in BiGG, VMH, KEGG or MetaCyc, so a group may be only a fragment of its pathway.

- ATP + L-Alanine + UDP-MurNAc -> ADP + Phosphate + H+ + UDP-N-acetylmuramoyl-L-alanine in the cytosol. UDP-N-acetylmuramate:L-alanine ligase (ADP-forming) (EC 6.3.2.8), encoded by AAV35_RS04305.
- ATP + D-Glutamate + UDP-N-acetylmuramoyl-L-alanine -> ADP + Phosphate + H+ + UDP-N-acetylmuramoyl-L-alanyl-D-glutamate in the cytosol. UDP-N-acetylmuramoyl-L-alanine:D-glutamate ligase(ADP-forming) (EC 6.3.2.9), encoded by AAV35_RS07540.
- L-Glutamate <-> D-Glutamate in the cytosol. glutamate racemase (EC 5.1.1.3), encoded by AAV35_RS04955.